Pathway: Taurine and hypotaurine metabolism - Sinorhizobium meliloti RMO17
KEGG pathway smer00430
Organism: Sinorhizobium meliloti RMO17 (Prokaryotes > Bacteria > Alphaproteobacteria > Sinorhizobium)
The steps and any description are KEGG's general ones. This genome's genes are matched to them by orthology.
Class: Metabolism > Metabolism of other amino acids

## Phosphate acetyltransferase-acetate kinase pathway, acetyl-CoA => acetate (module M00579, complete in this genome)
1. Acetyl-CoA <=> Acetyl phosphate. Acetyl-CoA + Orthophosphate <=> CoA + Acetyl phosphate (R00230, EC 2.3.1.8). Catalysed by phosphate acetyltransferase: DU99_20210, DU99_24210, DU99_28575.
2. Acetyl phosphate <=> Acetate. ATP + Acetate <=> ADP + Acetyl phosphate (R00315, EC 2.7.2.1). Catalysed by acetate kinase: DU99_24205, DU99_29150.

## Further reactions
* Sulfoacetaldehyde => Acetyl phosphate + Sulfite. Sulfoacetaldehyde + Orthophosphate <=> Acetyl phosphate + Sulfite (R05651, EC 2.3.3.15). Catalysed by sulfoacetaldehyde acetyltransferase: DU99_20200, DU99_28585.
* L-Glutamate => 2-Oxoglutarate. L-Glutamate + NAD+ + H2O <=> 2-Oxoglutarate + Ammonia + NADH + H+ (R00243, EC 1.4.1.2). Catalysed by glutamate dehydrogenase: DU99_17875.
* Taurine => Sulfoacetaldehyde. Taurine + H2O + 2 Ferricytochrome c <=> Sulfoacetaldehyde + Ammonia + 2 Ferrocytochrome c + 2 H+ (R01685, EC 1.4.2.-). Catalysed by taurine dehydrogenase small subunit: DU99_28595; taurine dehydrogenase large subunit: DU99_28590.
* Taurine => 5-L-Glutamyl-taurine. (5-L-Glutamyl)-peptide + Taurine <=> Peptide + 5-L-Glutamyl-taurine (R01687, EC 2.3.2.2). Catalysed by gamma-glutamyltranspeptidase / glutathione hydrolase: ggt (DU99_26080).
* L-Alanine <=> Pyruvate. L-Alanine + NAD+ + H2O <=> Pyruvate + Ammonia + NADH + H+ (R00396, EC 1.4.1.1). Catalysed by alanine dehydrogenase: DU99_08860.

## Modules complete in this genome
* Phosphate acetyltransferase-acetate kinase pathway, acetyl-CoA => acetate (M00579)
